BC (cumbof/muODE): reductive acetyl coenzyme A pathway I (homoacetogenic bacteria)
Organism: an organism or community that the file does not name
3 reactions and 2 genes.

reaction | equation | compartment | EC | gene rule | PMID
rxn00690_c0: Formate:tetrahydrofolate ligase (ADP-forming) | ATP + Formate + Tetrahydrofolate -> ADP + Phosphate + 10-Formyltetrahydrofolate | cytosol | 6.3.4.3 | CP022412_2_2500 | -
rxn01211_c0: 5,10-Methenyltetrahydrofolate 5-hydrolase(decyclizing) | H2O + 5-10-Methenyltetrahydrofolate <-> H+ + 10-Formyltetrahydrofolate | cytosol | 3.5.4.9 | CP022412_2_3201 | -
rxn00907_c0: 5,10-methylenetetrahydrofolate:NADP+ oxidoreductase | NADP + 5-10-Methylenetetrahydrofolate <-> NADPH + 5-10-Methenyltetrahydrofolate | cytosol | 1.5.1.5 | CP022412_2_3201 | -

Genes: CP022412_2_2500, CP022412_2_3201